AGORA 1.03 Bacillus mojavensis RO-H-1 = KCTC3706: Plant polysaccharide degradation
Organism: Bacillus mojavensis RO-H-1 = KCTC3706
6 reactions and 5 genes.

1. arabinotriose arabinosidase (ARABASE3e)
   Arabinotriose + 2 H2O → 3 L-arabinose  (extracellular space)
   Genes: g.206745.CDS.3329 or g.206745.CDS.3656

2. Alpha-galactosidase (EC 3.2.1.22) (MANA4)
   H2O + mannotriose (beta-1,4) ⇌ D-Galactose + Melibiose  (cytosol)
   Genes: g.206745.CDS.291 or g.206745.CDS.3273

3. a-galactosidase (stachyose) (STYSGH)
   H2O + Stachyose ⇌ D-Galactose + Raffinose  (cytosol)
   Genes: g.206745.CDS.291 or g.206745.CDS.3273

4. Raffinose galactohydrolase (RAFGH), EC 3.2.1, 3.2.1.22
   H2O + Raffinose → D-Galactose + Sucrose  (cytosol)
   Genes: g.206745.CDS.291 or g.206745.CDS.3273

5. sucrose hydrolyzing enzyme (SUCR), EC 2.4.1.10, 2.4.1.4, 2.4.1.9
   H2O + Sucrose → D-Fructose + D-glucose  (cytosol)
   Genes: g.206745.CDS.4165

6. a-galactosidase (melibiose) (GALS3), EC 3.2.1.22
   H2O + Melibiose → D-Galactose + D-glucose  (cytosol)
   Genes: g.206745.CDS.3273 or g.206745.CDS.291